One subsystem of Lactobacillus plantarum strain LZ227 (Tjmoutinho/Lactobacillus), a genome-scale metabolic model of Lactiplantibacillus plantarum: 7 reactions and 6 genes.
The model file names no subsystems; reactions are grouped by the subsystem or pathway that their identifiers have in BiGG, VMH, KEGG or MetaCyc, so a group may be only a fragment of its pathway.

reaction | equation | compartment | EC | gene rule | PMID
(R)-Glycerate:NAD+ oxidoreductase | NAD + Glycerate <-> NADH + H+ + Tartronate semialdehyde | cytosol | 1.1.1.60 | 1590_._266_._peg_._230 or 1590_._266_._peg_._230 | -
(R)-Glycerate:NADP+ oxidoreductase | NADP + Glycerate <-> NADPH + H+ + Tartronate semialdehyde | cytosol | 1.1.1.60 | 1590_._266_._peg_._230 or 1590_._266_._peg_._230 | -
(R,R)-tartrate hydro-lyase (oxaloacetate-forming) | Tartrate -> H2O + Oxaloacetate | cytosol | 4.2.1.32 | 1590_._266_._peg_._1532 or 1590_._266_._peg_._1531 | -
Glycolate:NADP+ oxidoreductase | NADP + Glycolate <-> NADPH + Glyoxalate + H+ | cytosol | 1.1.1.26, 1.1.1.79 | 1590_._266_._peg_._1825 and 1590_._266_._peg_._1825 | -
Glycolate:NAD+ oxidoreductase | NAD + Glycolate <-> NADH + Glyoxalate + H+ | cytosol | 1.1.1.26, 1.1.1.29, 1.1.99.14 | (1590_._266_._peg_._1825 and 1590_._266_._peg_._1825) or 1590_._266_._peg_._1825 | -
glycine synthase | NAD + Glycine + Tetrahydrofolate <-> NADH + CO2 + NH3 + 5-10-Methylenetetrahydrofolate | cytosol | 1.4.4.2, 1.8.1.4, 2.1.2.10 | 1590_._266_._peg_._83 | -
hydroxypyruvate carboxy-lyase (glycolaldehyde-forming) | H+ + Hydroxypyruvate <-> CO2 + Glycolaldehyde | cytosol | 4.1.1.40 | 1590_._266_._peg_._3089 | -

Genes: 1590_._266_._peg_._230, 1590_._266_._peg_._1532, 1590_._266_._peg_._1531, 1590_._266_._peg_._1825, 1590_._266_._peg_._83, 1590_._266_._peg_._3089

Subsystem: Glyoxylate and dicarboxylate metabolism